Organism: Escherichia coli
Category: Metabolite Pathway / Metabolic

## Summary
Phospholipids are membrane components in E. coli. The major phospholipids of E. coli are phosphatidylethanolamine, phosphatidylglycerol, and cardiolipin. All phospholipids contain sn-glycerol-3-phosphate esterified with fatty acids at the sn-1 and sn-2 positions. The reaction starts from a glycerone phosphate (dihydroxyacetone phosphate) produced in glycolysis. The glycerone phosphate is transformed into an sn-glycerol 3-phosphate (glycerol 3 phosphate) by NADPH-driven glycerol-3-phosphate dehydrogenase. sn-Glycerol 3-phosphate is transformed to a 1-acyl-sn-glycerol 3-phosphate (lysophosphatidic acid). This can be achieved by an sn-glycerol-3-phosphate acyltransferase that interacts either with a long-chain acyl-CoA or with an acyl-[acp]. The 1-acyl-sn-glycerol 3-phosphate is transformed into a 1,2-diacyl-sn-glycerol 3-phosphate (phosphatidic acid) through a 1-acylglycerol-3-phosphate O-acyltransferase. This compound is then converted into a CPD-diacylglycerol through a CTP phosphatidate cytididyltransferase. CPD-diacylglycerol can be transformed either into an L-1-phosphatidylserine or an L-1-phosphatidylglycerol-phosphate through a phosphatidylserine synthase or a phosphatidylglycerophosphate synthase, respectively. The L-1-phosphatidylserine transforms into L-1-phosphatidylethanolamine through a phosphatidylserine decarboxylase. On the other hand, L-1-phosphatidylglycerol-phosphate gets transformed into an L-1-phosphatidyl-glycerol through a phosphatidylglycerophosphatase. These 2 products combine to produce a cardiolipin and an ethanolamine. The L-1 phosphatidyl-glycerol can also interact with cardiolipin synthase resulting in a glycerol and a cardiolipin.

## Steps
1. Dihydroxyacetone phosphate + Hydrogen Ion + NADPH => NADP + Glycerol 3-phosphate; enzyme: glycerol-3-phosphate dehydrogenase (aerobic) (gpsA); EC 1.1.1.94
2. Acyl carrier protein (acpP) + Glycerol 3-phosphate => Acyl carrier protein (acpP) + LPA(18:1(9Z)/0:0); enzyme: Glycerol-3-phosphate acyltransferase (plsB)
3. LPA(18:1(9Z)/0:0) + Stearoyl-CoA => Coenzyme A + DG(19:1(9Z)/18:1(9Z)/0:0); enzyme: 1-acyl-sn-glycerol-3-phosphate acyltransferase (plsC)
4. Acyl carrier protein (acpP) + LPA(18:1(9Z)/0:0) => Acyl carrier protein (acpP) + DG(19:1(9Z)/18:1(9Z)/0:0); enzyme: 1-acyl-sn-glycerol-3-phosphate acyltransferase (plsC)
5. Octadecenoyl-CoA (N-C18:1CoA) + Glycerol 3-phosphate => Coenzyme A + LPA(18:1(9Z)/0:0); enzyme: Glycerol-3-phosphate acyltransferase (plsB)
6. 2 DG(12:0(3-OH)/19:iso/0:0) + Cytidine triphosphate + Hydrogen Ion => 2 CDP-DG(12:0(3-OH)/19:iso) + Pyrophosphate; enzyme: Phosphatidate cytidylyltransferase (cdsA)
7. 2 CDP-DG(12:0(3-OH)/19:iso) + Glycerol 3-phosphate => 2 PGP(12:0(3-OH)/19:iso) + Cytidine monophosphate + Hydrogen Ion; enzyme: CDP-diacylglycerol--glycerol-3-phosphate 3-phosphatidyltransferase (pgsA)
8. 2 PGP(12:0(3-OH)/19:iso) + Water => 2 PG(12:0(3-OH)/19:iso) + Phosphate; enzyme: phosphatidylglycerophosphatase (pgpB, pgpA)
9. 2 PG(12:0(3-OH)/19:iso) => Glycerol + CL(12:0(3-OH)/19:iso/12:0(3-OH)/19:iso); enzyme: cardiolipin synthase (clsB, clsA)

## Linked pathways
glycolysis and pyruvate dehydrogenase (SMP00807)

## Proteins
1-acyl-sn-glycerol-3-phosphate acyltransferase (plsC, P26647); Cardiolipin synthase (clsA, P0A6H8); Glycerol-3-phosphate dehydrogenase [NAD(P)+] (gpsA, P0A6S7); Phosphatidylglycerophosphatase A (pgpA, P18200); Putative cardiolipin synthase ybhO (clsB, P0AA84); Acyl carrier protein (acpP, P0A6A8); Glycerol-3-phosphate acyltransferase (plsB, P0A7A7); CDP-diacylglycerol--glycerol-3-phosphate 3-phosphatidyltransferase (pgsA, P0ABF8); Phosphatidate cytidylyltransferase (cdsA, P0ABG1); Phosphatidylglycerophosphatase B (pgpB, P0A924)

## Metabolites
CDP-DG(12:0(3-OH)/19:iso); CL(12:0(3-OH)/19:iso/12:0(3-OH)/19:iso); Coenzyme A; Cytidine monophosphate; Cytidine triphosphate; DG(12:0(3-OH)/19:iso/0:0); DG(19:1(9Z)/18:1(9Z)/0:0); Dihydroxyacetone phosphate; Glycerol; Glycerol 3-phosphate; Hydrogen Ion; LPA(18:1(9Z)/0:0); NADP; NADPH; Octadecenoyl-CoA (N-C18:1CoA); PG(12:0(3-OH)/19:iso); PGP(12:0(3-OH)/19:iso); Phosphate; Pyrophosphate; Stearoyl-CoA; Water

## References
PMID 26443744, PMID 8041620, PMID 9278503, PMID 16738553, PMID 10074094, PMID 6251087, PMID 6997313, PMID 1557036, PMID 2995358, PMID 2002065, PMID 9205837, PMID 3042771, PMID 7610040, PMID 3003065, PMID 8195097, PMID 9097040, PMID 2846511, PMID 8940025

Pathway: Phospholipid Biosynthesis CL(12:0(3-OH)/i-19:0/12:0(3-OH)/i-19:0) (SMP0001940, PW001926)